A KEGG organism pathway
Organism: Mycoplasma leachii PG50 (Prokaryotes > Bacteria > Mycoplasmatota > Mycoplasma) (part 2 of 2)
Projected from a reference pathway through KEGG orthologs, so not all of it need apply to this organism.

[Further reactions]
* Deoxyguanosine <=> Guanine. Deoxyguanosine + Orthophosphate <=> Guanine + 2-Deoxy-D-ribose 1-phosphate (R01969, EC 2.4.2.1). Catalysed by purine-nucleoside phosphorylase: MSB_A0907.
* Folinic acid <=> 5,10-Methenyltetrahydrofolate. ATP + Folinic acid + H+ <=> ADP + Orthophosphate + 5,10-Methenyltetrahydrofolate (R02301, EC 6.3.3.2). Catalysed by 5-formyltetrahydrofolate cyclo-ligase: MSB_A0480.
* Tetrahydrofolate <=> 10-Formyltetrahydrofolate. L-Methionyl-tRNA + 10-Formyltetrahydrofolate <=> Tetrahydrofolate + N-Formylmethionyl-tRNA (R03940, EC 2.1.2.9). Catalysed by methionyl-tRNA formyltransferase: fmt (MSB_A0535).
* Adenosine <=> Adenine. Adenosine + Orthophosphate <=> Adenine + alpha-D-Ribose 1-phosphate (R01561, EC 2.4.2.1). Catalysed by purine-nucleoside phosphorylase: MSB_A0907.
* AMP <=> Adenine. AMP + Diphosphate <=> Adenine + 5-Phospho-alpha-D-ribose 1-diphosphate (R00190, EC 2.4.2.7). Catalysed by adenine phosphoribosyltransferase: apt (MSB_A0511).
* dATP <=> dADP. dATP + Pyruvate <=> dADP + Phosphoenolpyruvate (R01138, EC 2.7.1.40). Catalysed by pyruvate kinase: pyk.
* dADP <=> dAMP. ATP + dAMP <=> ADP + dADP (R01547, EC 2.7.4.3). Catalysed by adenylate kinase: MSB_A0694.
* Deoxyadenosine <=> Adenine. Deoxyadenosine + Orthophosphate <=> Adenine + 2-Deoxy-D-ribose 1-phosphate (R02557, EC 2.4.2.1). Catalysed by purine-nucleoside phosphorylase: MSB_A0907.
* dAMP <=> Deoxyadenosine. ATP + Deoxyadenosine <=> ADP + dAMP (R02089, EC 2.7.1.76). Catalysed by deoxyadenosine/deoxycytidine kinase: MSB_A0803.
* 1-(5'-Phosphoribosyl)-5-amino-4-imidazolecarboxamide <=> 5-Amino-4-imidazolecarboxyamide. 1-(5'-Phosphoribosyl)-5-amino-4-imidazolecarboxamide + Diphosphate <=> 5-Amino-4-imidazolecarboxyamide + 5-Phospho-alpha-D-ribose 1-diphosphate (R04378, EC 2.4.2.7). Catalysed by adenine phosphoribosyltransferase: apt.
* Hypoxanthine <=> Deoxyinosine. Deoxyinosine + Orthophosphate <=> Hypoxanthine + 2-Deoxy-D-ribose 1-phosphate (R02748, EC 2.4.2.1). Catalysed by purine-nucleoside phosphorylase: MSB_A0907.
* IMP <=> Hypoxanthine. IMP + Diphosphate <=> Hypoxanthine + 5-Phospho-alpha-D-ribose 1-diphosphate (R01132, EC 2.4.2.8). Catalysed by hypoxanthine phosphoribosyltransferase: hpt.
* D-Fructose 1-phosphate <=> Glycerone phosphate. D-Fructose 1-phosphate <=> Glycerone phosphate + D-Glyceraldehyde (R02568, EC 4.1.2.13). Catalysed by fructose-bisphosphate aldolase, class II: fba.
* D-Fructose 1-phosphate <=> D-Fructose 1,6-bisphosphate. ATP + D-Fructose 1-phosphate <=> ADP + D-Fructose 1,6-bisphosphate (R13203, EC 2.7.1.56). Catalysed by 1-phosphofructokinase: MSB_A0627, pfkB (MSB_A0910).
* D-Fructose <=> D-Fructose 1-phosphate. Protein N(pi)-phospho-L-histidine + D-Fructose <=> Protein histidine + D-Fructose 1-phosphate (R03232, EC 2.7.1.202). Catalysed by fructose PTS system EIIA component: MSB_A0899; fructose PTS system EIIBC or EIIC component: MSB_A0911.
* beta-D-Glucose <=> beta-D-Glucose 6-phosphate. ATP + beta-D-Glucose <=> ADP + beta-D-Glucose 6-phosphate (R01600, EC 2.7.1.2). Catalysed by glucokinase: MSB_A0137.
* alpha-D-Glucose <=> Dextrin. Dextrin + H2O <=> D-Glucose + Dextrin (R01791, EC 3.2.1.10). Catalysed by oligo-1,6-glucosidase: MSB_A0232.
* alpha-D-Glucose 6-phosphate <=> alpha-D-Glucose. Protein N(pi)-phospho-L-histidine + D-Glucose <=> Protein histidine + alpha-D-Glucose 6-phosphate (R02738, EC 2.7.1.199). Catalysed by sugar PTS system EIIA component: ptbA (MSB_A0282); glucose PTS system EIICB or EIICBA component: MSB_A0139; maltose/glucose PTS system EIICB component: MSB_A0822, MSB_A0823, MSB_A0828, MSB_A0829.
* Cytidine <=> Cytosine. Cytidine + Orthophosphate <=> Cytosine + alpha-D-Ribose 1-phosphate (R02296, EC 2.4.2.2). Catalysed by pyrimidine-nucleoside phosphorylase: MSB_A0788.
* CMP <=> Cytidine. ATP + Cytidine <=> ADP + CMP (R00513, EC 2.7.1.48). Catalysed by uridine kinase: udk (MSB_A0436).
* CMP <=> Cytidine. UTP + Cytidine <=> UDP + CMP (R00516). Catalysed by uridine kinase: udk.
* CMP <=> Cytidine. GTP + Cytidine <=> GDP + CMP (R00517, EC 2.7.1.48). Catalysed by uridine kinase: udk.
* CMP <=> Cytidine. dATP + Cytidine <=> dADP + CMP (R01548). Catalysed by uridine kinase: udk.
* CMP <=> Cytidine. dGTP + Cytidine <=> dGDP + CMP (R02091). Catalysed by uridine kinase: udk.
* CMP <=> Cytidine. dCTP + Cytidine <=> dCDP + CMP (R02371). Catalysed by uridine kinase: udk.
* CMP <=> Cytidine. dUTP + Cytidine <=> dUDP + CMP (R02372). Catalysed by uridine kinase: udk.
* CDP <=> CMP. ATP + CMP <=> ADP + CDP (R00512, EC 2.7.4.25). Catalysed by CMP/dCMP kinase: cmk (MSB_A0582).
* dUDP <=> dUMP. ATP + dUMP <=> ADP + dUDP (R02098, EC 2.7.4.9). Catalysed by dTMP kinase: tmk.
* dUMP <=> dCMP. dCMP + H2O <=> dUMP + Ammonia (R01663, EC 3.5.4.12). Catalysed by dCMP deaminase: MSB_A0411.
* L-Serine <=> 5,10-Methylenetetrahydromethanopterin. L-Serine + 5,6,7,8-Tetrahydromethanopterin <=> 5,10-Methylenetetrahydromethanopterin + Glycine + H2O (R09099, EC 2.1.2.1). Catalysed by glycine hydroxymethyltransferase: glyA.
* alpha-D-Ribose 1-phosphate <=> D-Ribose 5-phosphate (R01057, EC 5.4.2.2). Catalysed by phosphoglucomutase: MSB_A0787.
* UMP <=> Uracil. UMP + Diphosphate <=> Uracil + 5-Phospho-alpha-D-ribose 1-diphosphate (R00966, EC 2.4.2.9). Catalysed by uracil phosphoribosyltransferase: upp (MSB_A0125).
* UMP <=> Uridine. UTP + Uridine <=> UDP + UMP (R00967). Catalysed by uridine kinase: udk.
* UMP <=> Uridine. GTP + Uridine <=> GDP + UMP (R00968, EC 2.7.1.48). Catalysed by uridine kinase: udk.
* UMP <=> Uridine. ITP + Uridine <=> IDP + UMP (R00970). Catalysed by uridine kinase: udk.
* UMP <=> Uridine. dGTP + Uridine <=> dGDP + UMP (R01880). Catalysed by uridine kinase: udk.
* UMP <=> Uridine. dTTP + Uridine <=> dTDP + UMP (R02097). Catalysed by uridine kinase: udk.
* UMP <=> Uridine. dCTP + Uridine <=> dCDP + UMP (R02327). Catalysed by uridine kinase: udk.
* UMP <=> Uridine. dUTP + Uridine <=> dUDP + UMP (R02332). Catalysed by uridine kinase: udk.
* Thiamin diphosphate <=> Thiamin monophosphate. Thiamin diphosphate + H2O <=> Thiamin monophosphate + Orthophosphate (R00615, EC 3.6.1.-). Catalysed by ribosome biogenesis GTPase / thiamine phosphate phosphatase: rsgA.
* Thiamin diphosphate <=> Thiamin triphosphate. Thiamin diphosphate + ADP <=> Thiamin triphosphate + AMP (R11319, EC 2.7.4.3). Catalysed by adenylate kinase: MSB_A0694.
* Sucrose <=> D-Glucose + D-Fructose. Sucrose + H2O <=> D-Fructose + D-Glucose (R00801, EC 3.2.1.10). Catalysed by oligo-1,6-glucosidase: MSB_A0232.
* alpha,alpha'-Trehalose 6-phosphate <=> D-Glucose. H2O + alpha,alpha'-Trehalose 6-phosphate <=> D-Glucose + D-Glucose 6-phosphate (R00837, EC 3.2.1.93). Catalysed by trehalose-6-phosphate hydrolase: MSB_A0717.
* Nicotinate D-ribonucleotide <=> Nicotinate. Nicotinate D-ribonucleotide + Diphosphate + ADP + Orthophosphate <=> Nicotinate + 5-Phospho-alpha-D-ribose 1-diphosphate + ATP + H2O + H+ (R01724, EC 6.3.4.21). Catalysed by nicotinate phosphoribosyltransferase: MSB_A0655.
* Nicotinate <=> Nicotinamide. Nicotinamide + H2O <=> Nicotinate + Ammonia (R01268, EC 3.5.1.19). Catalysed by nicotinamidase/pyrazinamidase: MSB_A0918.
* Nicotinate D-ribonucleoside <=> Nicotinate. Nicotinate D-ribonucleoside + Orthophosphate <=> Nicotinate + alpha-D-Ribose 1-phosphate + H+ (R02295, EC 2.4.2.1). Catalysed by purine-nucleoside phosphorylase: MSB_A0907.
* NAD+ <=> NADP+. ATP + NAD+ <=> ADP + NADP+ (R00104, EC 2.7.1.23). Catalysed by NAD+ kinase: MSB_A0308.
* dGDP <=> dGTP. dGTP + Pyruvate <=> dGDP + Phosphoenolpyruvate (R01858, EC 2.7.1.40). Catalysed by pyruvate kinase: pyk.
* dGDP <=> dGMP. ATP + dGMP <=> ADP + dGDP (R02090, EC 2.7.4.8). Catalysed by guanylate kinase: gmk.
* dCDP <=> dCMP. ATP + dCMP <=> ADP + dCDP (R01665, EC 2.7.4.25). Catalysed by CMP/dCMP kinase: cmk.
* L-Alanine <=> Pyruvate. L-Alanine + NAD+ + H2O <=> Pyruvate + Ammonia + NADH + H+ (R00396, EC 1.4.1.1). Catalysed by alanine dehydrogenase: ald (MSB_A0888).
* Thymine <=> Thymidine. Thymidine + Orthophosphate <=> Thymine + 2-Deoxy-D-ribose 1-phosphate (R01570, EC 2.4.2.2). Catalysed by pyrimidine-nucleoside phosphorylase: MSB_A0788.
* Thymidine <=> dTMP. ATP + Thymidine <=> ADP + dTMP (R01567, EC 2.7.1.21). Catalysed by thymidine kinase: tdk (MSB_A0193).
* Starch <=> Dextrin. Starch <=> Dextrin + Maltose (R02112, EC 3.2.1.133). Catalysed by cyclomaltodextrinase / maltogenic alpha-amylase / neopullulanase: MSB_A0223, MSB_A0224.
* Cyclomaltodextrin <=> Maltodextrin. Cyclomaltodextrin + H2O <=> Maltodextrin (R03122, EC 3.2.1.54). Catalysed by cyclomaltodextrinase / maltogenic alpha-amylase / neopullulanase: MSB_A0223, MSB_A0224.
* Maltodextrin <=> Maltose. Maltodextrin + H2O <=> Maltose (R11262, EC 3.2.1.133). Catalysed by cyclomaltodextrinase / maltogenic alpha-amylase / neopullulanase: MSB_A0223, MSB_A0224.
* Maltose <=> D-Glucose. Maltose + Orthophosphate <=> D-Glucose + beta-D-Glucose 1-phosphate (R01555, EC 2.4.1.8). Catalysed by maltose phosphorylase: MSB_A0231.
* N-Acetylneuraminate <=> N-Acetyl-D-mannosamine. N-Acetylneuraminate <=> N-Acetyl-D-mannosamine + Pyruvate (R01811, EC 4.1.3.3). Catalysed by N-acetylneuraminate lyase: MSB_A0429.
* Propanoate <=> Propanoyl phosphate. ATP + Propanoate <=> ADP + Propanoyl phosphate (R01353, EC 2.7.2.1). Catalysed by acetate kinase: ackA.
* D-Tagatose 6-phosphate <=> D-Tagatose 1,6-bisphosphate. D-Tagatose 6-phosphate + ATP <=> D-Tagatose 1,6-bisphosphate + ADP (R03236, EC 2.7.1.11). Catalysed by 6-phosphofructokinase 1: pfkA.
* D-Tagatose 1,6-bisphosphate <=> D-Glyceraldehyde 3-phosphate. D-Tagatose 1,6-bisphosphate <=> Glycerone phosphate + D-Glyceraldehyde 3-phosphate (R01069, EC 4.1.2.40). Catalysed by tagatose 1,6-diphosphate aldolase GatY/KbaY: MSB_A0623.
* D-Tagatose 6-phosphate <=> D-Tagatose 1,6-bisphosphate. CTP + D-Tagatose 6-phosphate <=> CDP + D-Tagatose 1,6-bisphosphate (R03237, EC 2.7.1.11). Catalysed by 6-phosphofructokinase 1: pfkA.
* D-Tagatose 6-phosphate <=> D-Tagatose 1,6-bisphosphate. UTP + D-Tagatose 6-phosphate <=> UDP + D-Tagatose 1,6-bisphosphate (R03238, EC 2.7.1.11). Catalysed by 6-phosphofructokinase 1: pfkA.
* D-Tagatose 6-phosphate <=> D-Tagatose 1,6-bisphosphate. ITP + D-Tagatose 6-phosphate <=> IDP + D-Tagatose 1,6-bisphosphate (R03239, EC 2.7.1.11). Catalysed by 6-phosphofructokinase 1: pfkA.
* Glycerone <=> Glycerone phosphate. Phosphoenolpyruvate + Glycerone <=> Pyruvate + Glycerone phosphate (R01012, EC 2.7.1.121). Catalysed by phosphoenolpyruvate---glycerone phosphotransferase subunit DhaK: dhaK (MSB_A0716); phosphoenolpyruvate---glycerone phosphotransferase subunit DhaL: dhaL (MSB_A0284); phosphoenolpyruvate---glycerone phosphotransferase subunit DhaM: MSB_A0285.
* Agmatine <=> N-Carbamoylputrescine. Agmatine + H2O <=> N-Carbamoylputrescine + Ammonia (R01416, EC 3.5.3.12). Catalysed by agmatine deiminase: aguA (MSB_A0667).
* 3'-Phosphoadenylyl sulfate <=> Adenylyl sulfate. 3'-Phosphoadenylyl sulfate + H2O <=> Adenylyl sulfate + Orthophosphate (R00508, EC 3.1.3.7). Catalysed by bifunctional oligoribonuclease and PAP phosphatase NrnA: MSB_A0192.
* sn-Glycerol 3-phosphate <=> Glycerone phosphate. sn-Glycerol 3-phosphate + NAD+ <=> Glycerone phosphate + NADH + H+ (R00842, EC 1.1.1.94). Catalysed by glycerol-3-phosphate dehydrogenase (NAD(P)+): MSB_A0580.
* sn-Glycerol 3-phosphate <=> Glycerone phosphate. sn-Glycerol 3-phosphate + NADP+ <=> Glycerone phosphate + NADPH + H+ (R00844, EC 1.1.1.94). Catalysed by glycerol-3-phosphate dehydrogenase (NAD(P)+): MSB_A0580.
* sn-Glycerol 3-phosphate <=> Glycerol. ATP + Glycerol <=> ADP + sn-Glycerol 3-phosphate (R00847, EC 2.7.1.30). Catalysed by glycerol kinase: glpK (MSB_A0266).
* sn-Glycerol 3-phosphate <=> 1-Acyl-sn-glycerol 3-phosphate. Acyl phosphate + sn-Glycerol 3-phosphate <=> 1-Acyl-sn-glycerol 3-phosphate + Orthophosphate (R12241, EC 2.3.1.275). Catalysed by acyl phosphate:glycerol-3-phosphate acyltransferase: plsY (MSB_A0167).
* N-Acetyl-D-glucosamine 6-phosphate <=> D-Glucosamine 6-phosphate. N-Acetyl-D-glucosamine 6-phosphate + H2O <=> D-Glucosamine 6-phosphate + Acetate (R02059, EC 3.5.1.25). Catalysed by N-acetylglucosamine-6-phosphate deacetylase: nagA (MSB_A0452).
* N-Acetyl-D-glucosamine 6-phosphate <=> N-Acetyl-D-mannosamine 6-phosphate (R02087, EC 5.1.3.9). Catalysed by N-acylglucosamine-6-phosphate 2-epimerase: MSB_A0433.
* N-Acetyl-D-glucosamine 6-phosphate <=> N-Acetylmuramic acid 6-phosphate. (R)-Lactate + N-Acetyl-D-glucosamine 6-phosphate <=> N-Acetylmuramic acid 6-phosphate + H2O (R08555, EC 4.2.1.126). Catalysed by N-acetylmuramic acid 6-phosphate etherase: murQ (MSB_A0257).
* CDP-diacylglycerol <=> Phosphatidylglycerophosphate. CDP-diacylglycerol + sn-Glycerol 3-phosphate <=> CMP + Phosphatidylglycerophosphate (R01801, EC 2.7.8.5). Catalysed by CDP-diacylglycerol---glycerol-3-phosphate 3-phosphatidyltransferase: pgsA (MSB_A0853).
* Cardiolipin <=> Phosphatidylglycerol. 2 Phosphatidylglycerol <=> Cardiolipin + Glycerol (R07390, EC 2.7.8.-). Catalysed by cardiolipin synthase A/B: MSB_A0200.
* D-Glucose 6-phosphate <=> D-Glucose. ATP + D-Glucose <=> ADP + D-Glucose 6-phosphate (R00299, EC 2.7.1.2). Catalysed by glucokinase: MSB_A0137.
* D-Glucose 6-phosphate <=> D-Fructose 6-phosphate (R00771, EC 5.3.1.9). Catalysed by glucose-6-phosphate isomerase: pgi.
* Cys-Gly <=> Glycine + L-Cysteine. Cys-Gly + H2O <=> L-Cysteine + Glycine (R00899, EC 3.4.11.1). Catalysed by leucyl aminopeptidase: MSB_A0207, MSB_A0236.
* R-S-Cysteinylglycine <=> S-Substituted L-cysteine. R-S-Cysteinylglycine + H2O <=> S-Substituted L-cysteine + Glycine (R04951, EC 3.4.11.1). Catalysed by leucyl aminopeptidase: MSB_A0207, MSB_A0236.
* L-Asparagine <=> L-Aspartate. ATP + L-Aspartate + Ammonia <=> AMP + Diphosphate + L-Asparagine (R00483, EC 6.3.1.1). Catalysed by aspartate--ammonia ligase: asnA (MSB_A0862).
* ITP <=> IMP. ITP + H2O <=> IMP + Diphosphate (R00720, EC 3.6.1.66). Catalysed by XTP/dITP diphosphohydrolase: rdgB.
* Deoxycytidine <=> dCMP. ATP + Deoxycytidine <=> ADP + dCMP (R01666, EC 2.7.1.74). Catalysed by deoxyadenosine/deoxycytidine kinase: MSB_A0803.
* D-Mannitol 1-phosphate <=> D-Fructose 6-phosphate. D-Mannitol 1-phosphate + NAD+ <=> D-Fructose 6-phosphate + NADH + H+ (R00758, EC 1.1.1.17). Catalysed by mannitol-1-phosphate 5-dehydrogenase: MSB_A0038.
* Nicotinamide-beta-riboside <=> Nicotinamide. Nicotinamide-beta-riboside + Orthophosphate <=> Nicotinamide + alpha-D-Ribose 1-phosphate (R02294, EC 2.4.2.1). Catalysed by purine-nucleoside phosphorylase: MSB_A0907.
* Nicotinamide D-ribonucleotide <=> NAD+. ATP + Nicotinamide D-ribonucleotide <=> Diphosphate + NAD+ (R00137, EC 2.7.7.18). Catalysed by nicotinate-nucleotide adenylyltransferase: nadD.
* Nicotinamide D-ribonucleotide <=> Nicotinate D-ribonucleotide. Nicotinamide D-ribonucleotide + H2O <=> Nicotinate D-ribonucleotide + Ammonia (R02322, EC 3.5.1.42). Catalysed by nicotinamide-nucleotide amidase: MSB_A0572.
* Deoxyuridine <=> dUMP. ATP + Deoxyuridine <=> ADP + dUMP (R02099, EC 2.7.1.21). Catalysed by thymidine kinase: tdk.
* Deoxyuridine <=> Uracil. Deoxyuridine + Orthophosphate <=> Uracil + 2-Deoxy-D-ribose 1-phosphate (R02484, EC 2.4.2.2, 2.4.2.1). Catalysed by pyrimidine-nucleoside phosphorylase: MSB_A0788; purine-nucleoside phosphorylase: MSB_A0907.
* Mannitol <=> D-Mannitol 1-phosphate. Protein N(pi)-phospho-L-histidine + Mannitol <=> Protein histidine + D-Mannitol 1-phosphate (R02704, EC 2.7.1.197). Catalysed by mannitol PTS system EIIA component: MSB_A0036, MSB_A0472; mannitol PTS system EIICBA or EIICB component: MSB_A0034, MSB_A0471.
* beta-D-Fructose 6-phosphate <=> alpha-D-Glucose 6-phosphate. alpha-D-Glucose 6-phosphate <=> beta-D-Fructose 6-phosphate (R02740, EC 5.3.1.9). Catalysed by glucose-6-phosphate isomerase: pgi.
* 2-Deoxy-D-ribose 5-phosphate <=> D-Glyceraldehyde 3-phosphate. 2-Deoxy-D-ribose 5-phosphate <=> D-Glyceraldehyde 3-phosphate + Acetaldehyde (R01066, EC 4.1.2.4). Catalysed by deoxyribose-phosphate aldolase: deoC (MSB_A0786).
* XTP <=> Xanthosine 5'-phosphate. XTP + H2O <=> Xanthosine 5'-phosphate + Diphosphate (R02720, EC 3.6.1.66). Catalysed by XTP/dITP diphosphohydrolase: rdgB.
* 3-Mercaptolactate <=> Mercaptopyruvate. 3-Mercaptolactate + NAD+ <=> Mercaptopyruvate + NADH + H+ (R03104, EC 1.1.1.27). Catalysed by L-lactate dehydrogenase: MSB_A0453.
* 2',3'-Cyclic AMP <=> 3'-AMP. 2',3'-Cyclic AMP + H2O <=> 3'-AMP (R03537, EC 3.1.4.16). Catalysed by 2',3'-cyclic-nucleotide 2'-phosphodiesterase: MSB_A0492.
* 2',3'-Cyclic UMP <=> 3'-UMP. 2',3'-Cyclic UMP + H2O <=> 3'-UMP (R03538, EC 3.1.4.16). Catalysed by 2',3'-cyclic-nucleotide 2'-phosphodiesterase: MSB_A0492.
* Carbamate <=> Carbamoyl phosphate. ATP + Carbamate <=> ADP + Carbamoyl phosphate (R01395, EC 2.7.2.2). Catalysed by carbamate kinase: arcC.
* D-Allose 6-phosphate <=> D-Allulose 6-phosphate (R09030, EC 5.3.1.6). Catalysed by ribose 5-phosphate isomerase B: rpiB.
* L-Selenocysteine <=> L-Alanine + Hydrogen selenide. L-Selenocysteine + Reduced acceptor <=> Hydrogen selenide + L-Alanine + Acceptor (R03599, EC 4.4.1.16). Catalysed by cysteine desulfurase / selenocysteine lyase: sufS (MSB_A0482).
* Glutaminyl-tRNA <=> L-Glutamyl-tRNA(Gln). Glutaminyl-tRNA + L-Glutamate + Orthophosphate + ADP <=> L-Glutamyl-tRNA(Gln) + L-Glutamine + ATP + H2O (R03905, EC 6.3.5.7). Catalysed by aspartyl-tRNA(Asn)/glutamyl-tRNA(Gln) amidotransferase subunit A: gatA (MSB_A0736); aspartyl-tRNA(Asn)/glutamyl-tRNA(Gln) amidotransferase subunit B: gatB (MSB_A0735); aspartyl-tRNA(Asn)/glutamyl-tRNA(Gln) amidotransferase subunit C: gatC (MSB_A0737).
* L-Glutamyl-tRNA(Gln) <=> L-Glutamate. ATP + L-Glutamate + tRNA(Gln) <=> AMP + Diphosphate + L-Glutamyl-tRNA(Gln) (R03651, EC 6.1.1.24). Catalysed by nondiscriminating glutamyl-tRNA synthetase: gltX.
* 2',3'-Cyclic CMP <=> 3'-CMP. 2',3'-Cyclic CMP + H2O <=> 3'-CMP (R03929, EC 3.1.4.16). Catalysed by 2',3'-cyclic-nucleotide 2'-phosphodiesterase: MSB_A0492.
* L-Selenocystathionine <=> Selenohomocysteine. L-Selenocystathionine + H2O <=> Selenohomocysteine + Ammonia + Pyruvate (R04941, EC 4.4.1.13). Catalysed by cysteine-S-conjugate beta-lyase: MSB_A0765.
* L-Selenomethionine <=> Selenomethionyl-tRNA(Met). ATP + L-Selenomethionine + tRNA(Met) <=> AMP + Diphosphate + Selenomethionyl-tRNA(Met) (R04773, EC 6.1.1.10). Catalysed by methionyl-tRNA synthetase: metG (MSB_A0075).
* 2',3'-Cyclic GMP <=> Guanosine 3'-phosphate. 2',3'-Cyclic GMP + H2O <=> Guanosine 3'-phosphate (R05135, EC 3.1.4.16). Catalysed by 2',3'-cyclic-nucleotide 2'-phosphodiesterase: MSB_A0492.
* Sorbitol 6-phosphate <=> D-Fructose 6-phosphate. Sorbitol 6-phosphate + NAD+ <=> D-Fructose 6-phosphate + NADH + H+ (R07133, EC 1.1.1.140). Catalysed by sorbitol-6-phosphate 2-dehydrogenase: srlD (MSB_A0035).
* (R)-Lipoate <=> Lipoyl-AMP. ATP + (R)-Lipoate <=> Diphosphate + Lipoyl-AMP (R07770, EC 6.3.1.20). Catalysed by lipoate---protein ligase: MSB_A0272, MSB_A0459.
* (R)-Lipoate <=> Enzyme N6-(lipoyl)lysine. ATP + (R)-Lipoate + [Lipoyl-carrier protein]-L-lysine <=> Protein N6-(lipoyl)lysine + AMP + Diphosphate (R11143, EC 6.3.1.20). Catalysed by lipoate---protein ligase: MSB_A0272, MSB_A0459.
* Isomaltose <=> D-Glucose. Isomaltose + H2O <=> alpha-D-Glucose + D-Glucose (R01718, EC 3.2.1.10). Catalysed by oligo-1,6-glucosidase: MSB_A0232.
* Acyl-[acyl-carrier protein] <=> Acyl phosphate. Acyl-[acyl-carrier protein] + Orthophosphate <=> Acyl phosphate + Acyl-carrier protein (R12240, EC 2.3.1.274). Catalysed by phosphate acyltransferase: plsX (MSB_A0504).
* (R)-Lipoate <=> Lipoylprotein. ATP + (R)-Lipoate + Glycine cleavage system H <=> Lipoylprotein + AMP + Diphosphate (R12433, EC 6.3.1.20). Catalysed by lipoate---protein ligase: MSB_A0272, MSB_A0459.
* Dihydrolipoate <=> Dihydrolipoyl-AMP. ATP + Dihydrolipoate <=> Dihydrolipoyl-AMP + Diphosphate (R12434). Catalysed by lipoate---protein ligase: MSB_A0272, MSB_A0459.

[Other genes on the map]
* MSB_A0127: ATP synthase, A subunit [K02108]
* atpF (MSB_A0129): ATP synthase F0, B subunit [K02109]
* atpE (MSB_A0128): ATP synthase F0, C subunit [K02110]
* atpA (MSB_A0131): ATP synthase F1, alpha subunit [K02111; EC 7.1.2.2, 7.2.2.1]
* MSB_A0370: ATP synthase F1, alpha subunit [K02111; EC 7.1.2.2, 7.2.2.1]
* atpD_1 (MSB_A0133): ATP synthase F1, beta subunit [K02112; EC 7.1.2.2, 7.2.2.1]
* atpD_2 (MSB_A0371): ATP synthase F1, beta subunit [K02112; EC 7.1.2.2, 7.2.2.1]
* atpH (MSB_A0130): ATP synthase F1, delta subunit [K02113]
* MSB_A0134: ATP synthase, Delta/Epsilon chain, beta-sandwich domain protein [K02114]
* atpG (MSB_A0132): ATP synthase F1, gamma subunit [K02115]
* MSB_A0176: putative glucosamine-6-phosphate deaminase [K02564; EC 3.5.99.6]
* nagB (MSB_A0780): glucosamine-6-phosphate deaminase [K02564; EC 3.5.99.6]

Name of this pathway: Metabolic pathways - Mycoplasma leachii PG50
KEGG pathway mlc01100

[Modules complete in this genome]
* Glycolysis, core module involving three-carbon compounds (M00002)
* PRPP biosynthesis, ribose-5P => PRPP (M00005)
* Glycolysis (Embden-Meyerhof pathway), glucose => pyruvate (M00001)
* UDP-Glc biosynthesis, Glc => UDP-Glc (M00549)
* F-type ATPase, prokaryotes and chloroplasts (M00157)
* Phosphate acetyltransferase-acetate kinase pathway, acetyl-CoA => acetate (M00579)
* Pyruvate oxidation, pyruvate => acetyl-CoA (M00307)

[Related pathways]
* Glycolysis / Gluconeogenesis; Citrate cycle (TCA cycle); Pentose phosphate pathway; Pentose and glucuronate interconversions; Fructose and mannose metabolism; Galactose metabolism; Oxidative phosphorylation; Purine metabolism; Pyrimidine metabolism; Alanine, aspartate and glutamate metabolism; Glycine, serine and threonine metabolism; Cysteine and methionine metabolism; Valine, leucine and isoleucine degradation; Taurine and hypotaurine metabolism; Selenocompound metabolism; Cyanoamino acid metabolism; Glutathione metabolism; Starch and sucrose metabolism; Other glycan degradation; Amino sugar and nucleotide sugar metabolism; Streptomycin biosynthesis; O-Antigen nucleotide sugar biosynthesis; Glycerolipid metabolism; Glycerophospholipid metabolism; Pyruvate metabolism; Glyoxylate and dicarboxylate metabolism; Propanoate metabolism; One carbon pool by folate; Methane metabolism; Carbon fixation by Calvin cycle; Other carbon fixation pathways; Thiamine metabolism; Riboflavin metabolism; Nicotinate and nicotinamide metabolism; Pantothenate and CoA biosynthesis; Lipoic acid metabolism; Folate biosynthesis
